Path2Models BMID000000140220: Sesquiterpenoid and triterpenoid biosynthesis
Organism: Chromobacterium violaceum (strain ATCC 12472 / DSM 30191 / JCM 1249 / NBRC 12614 / NCIMB 9131 / NCTC 9757)
3 reactions and 1 gene.
The model assigns no subsystems; reactions are grouped by the KEGG pathway of their KEGG reaction, so a group may be only a fragment of its pathway. Arrows are two-way because the pipeline did not curate directions.

- 2 Farnesyl diphosphate ⇌ diphosphate(3-) + presqualene diphosphate in the intracellular. farnesyl-diphosphate:farnesyl-diphosphate farnesyltransferase (EC 2.5.1.-, 2.5.1.103, 2.5.1.21, 2.5.1.96), encoded by MetaCyc_GHUD_4093_MONOMER.
- H(+) + presqualene diphosphate + NADPH ⇌ diphosphate(3-) + squalene + NADP(+) in the intracellular. presqualene-diphosphate diphosphate-lyase (reducing, squalene-forming) (EC 1.3.1.-, 1.3.1.96, 2.5.1.21), encoded by MetaCyc_GHUD_4093_MONOMER.
- H(+) + squalene + dioxygen + NADPH ⇌ (S)-2,3-epoxysqualene + H2O + NADP(+) in the intracellular. squalene,NADPH:oxygen oxidoreductase (2,3-epoxidizing) (EC 1.14.13.132, 1.14.99.7), no gene assigned.